One subsystem of AGORA2 Lactobacillus fermentum CECT 5716, a genome-scale metabolic model of Lactobacillus fermentum CECT 5716, version 2.01: 4 reactions and 6 genes.
Reactions are grouped by the subsystem they have in other AGORA2 strains.

- (S)-2-Acetolactate + H+ => (R)-Acetoin + CO2 in the cytoplasm. acetolactate decarboxylase (EC 4.1.1.5), encoded by WP_014562204.1 or LC40_RS02375. MetaNetX MNXR79588.
- R R 2 3 Butanediol + NAD+ <=> (R)-Acetoin + H+ + NADH in the cytoplasm. R R butanediol dehydrogenase (EC 1.1.1.4), encoded by LC40_RS08445. MetaNetX MNXR79587.
- Acetoacetyl-CoA + H+ + NADPH => (S)-3-hydroxybutanoyl-CoA(4-) + NADP+ in the cytoplasm. acetoacetyl-CoA reductase reversible, encoded by WP_014562426.1 or LC40_RS05760 or LC40_RS05760 or WP_014562426.1.
- H2O + NAD+ + Succinic semialdehyde <=> 2 H+ + NADH + Succinate in the cytoplasm. succinate-semialdehyde dehydrogenase (NAD), reversible (EC 1.2.1.16, 1.2.1.24), encoded by LC40_RS00245. MetaNetX MNXR4909.

Subsystem: Butanoate metabolism